AGORA2 Escherichia coli 2862600: Benzoate degradation
Organism: Escherichia coli 2862600
3 reactions and 2 genes.

reaction | equation | compartment | EC | gene rule | PMID
3-oxoadipyl-CoA thiolase | CoA + 3-Oxoadipyl-CoA -> Acetyl-CoA + Succinyl-CoA | cytosol | 2.3.1.174 | - | -
1,2-dihydrodihydroxybenzoate dehydrogenase | cis-1,2-dihydroxycyclohexa-3,5-diene-1-carboxylate + NAD+ -> Catechol + CO2 + H+ + NADH | cytosol | 1.3.1.25 | WP_000347664.1 | -
benzoylformate carboxy-lyase | Benzoylformate + H+ <-> Benzaldehyde + CO2 | cytosol | - | EC2862600_RS10695 | -

Genes: WP_000347664.1, EC2862600_RS10695